# Tetrahydromonapterin Biosynthesis (SMP0469243)

Organism: Campylobacter hominis ATCC BAA-381
Category: Metabolite Pathway / Metabolic
Propagated by homology from SMP0002057

## Summary
This pathway demonstrates the biosynthesis of tetrahydromonapterin in E.coli. However, it is still unclear about biological role of tetrahydromonapterin. GTP cyclohydrolase 1 generates formic acid and 7,8-dihydroneopterin 3'-triphosphate with cofactor GTP and water. 7,8-dihydroneopterin 3'-triphosphate is converted to dihydromonapterin-triphosphate by d-erythro-7,8-dihydroneopterin triphosphate epimerase (folX). Later, dihydromonapterin-triphosphate is hydroxylated to dihydromethysticin, and eventually form tetrahydromonapterin via dihydromonapterin reductase (folM) with cofactor NADPH.